Vitamin B6 metabolism in Salmonella enterica subsp enterica serovar Agona str 06 O 05
Subsystem of AGORA2 Salmonella enterica subsp enterica serovar Agona str 06 O 05, a genome-scale metabolic model of Salmonella enterica subsp enterica serovar Agona str 06 O 05, version 2.01. It holds 15 reactions and 22 genes.

1. Erythrose 4-phosphate dehydrogenase, EC 1.2.1.72
   D-Erythrose 4-phosphate + H2O + NAD+ ⇌ 4-Phospho-D-erythronate + 2 H+ + NADH  (cytosol)
   Genes: (SA06_RS20095 or SA06_RS18590) or (WP_000218338.1 or SA06_RS08450)
   MetaNetX MNXR1822

2. Erythronate 4-phosphate (4per) dehydrogenase, EC 1.1.1.290
   4-Phospho-D-erythronate + NAD+ ⇌ H+ + NADH + 2-Oxo-3-hydroxy-4-phosphobutanoate  (cytosol)
   Genes: 1265642.3.2920_3.peg
   MetaNetX MNXR4160

3. O-Phospho-4-hydroxy-L-threonine:2-oxoglutarate aminotransferase, EC 2.6.1.52
   L-glutamate + 2-Oxo-3-hydroxy-4-phosphobutanoate ⇌ 2-Oxoglutarate + O-Phospho-4-hydroxy-L-threonine  (cytosol)
   Genes: 1265642.3.3267.peg
   MetaNetX MNXR32039

4. 4-Hydroxy-L-threonine synthase, EC 4.2.3.1
   H2O + O-Phospho-4-hydroxy-L-threonine → 4-Hydroxy-L-threonine + phosphate  (cytosol)
   Genes: WP_000781110.1 or SA06_RS23795
   MetaNetX MNXR239

5. NAD-dependent threonine 4-phosphate dehydrogenase, EC 1.1.1.262
   NAD+ + O-Phospho-4-hydroxy-L-threonine ⇌ 2-Amino-3-oxo-4-phosphonooxybutyrate + H+ + NADH  (cytosol)
   Genes: 1265642.3.368_6.peg
   MetaNetX MNXR85368

6. 4-hydroxythreonine-4-phosphate dehydrogenase, EC 1.1.1.262
   2-Amino-3-oxo-4-phosphonooxybutyrate + H+ → 3-Amino-2-oxopropyl phosphate + CO2  (cytosol)
   Genes: SA06_RS08850 or SA06_RS26260 or WP_000448751.1
   MetaNetX MNXR85587

7. pyridoxine 5-phosphate synthase, EC 2.6.99.2
   3-Amino-2-oxopropyl phosphate + 1-deoxy-D-xylulose 5-phosphate → 2 H2O + H+ + Pyridoxine 5-phosphate + phosphate  (cytosol)
   Genes: 1265642.3.3882.peg
   MetaNetX MNXR8716

8. Pyridoxine 5-Phosphate Oxidase, EC 1.4.3.5
   O2 + Pyridoxine 5-phosphate → Hydrogen peroxide + Pyridoxal 5-phosphate  (cytosol)
   Genes: 1265642.3.563.peg
   MetaNetX MNXR4138

9. Pyridoxal 5-Phosphate Phosphatase, EC 3.1.3.74
   H2O + Pyridoxal 5-phosphate → phosphate + Pyridoxal  (cytosol)
   Genes: 1265642.3.3121_16.peg
   Rhea 20536; KEGG R00173; MetaNetX MNXR103368

10. Pyridoxal Kinase, EC 2.7.1.35
   ATP + Pyridoxal → ADP + H+ + Pyridoxal 5-phosphate  (cytosol)
   Genes: 1265642.3.2391_11.peg or 1265642.3.565_11.peg
   Rhea 10227; KEGG R00174; MetaNetX MNXR103361

11. pyridoxine 5-phosphate oxidase (anaerboic, EC 1.4.3.5
   NAD+ + Pyridoxine 5-phosphate → H+ + NADH + Pyridoxal 5-phosphate  (cytosol)

12. 4-(phosphonooxy)threonine:NAD oxidoreductase
   NAD+ + O-Phospho-4-hydroxy-L-threonine ⇌ 3-Amino-2-oxopropyl phosphate + CO2 + NADH  (cytosol)
   Genes: SA06_RS26260 or WP_000448751.1 or SA06_RS08850

13. Pyridoxamine Kinase, EC 2.7.1.35
   ATP + Pyridoxamine → ADP + H+ + Pyridoxamine 5-phosphate  (cytosol)
   Genes: (SA06_RS09740 or SA06_RS18000) or (WP_000241685.1 or SA06_RS23790)
   Rhea 25107; KEGG R02493; MetaNetX MNXR103357

14. Pyridoxamine 5-Phosphate Oxidase, EC 1.4.3.5
   H2O + O2 + Pyridoxamine 5-phosphate → Hydrogen peroxide + Ammonium + Pyridoxal 5-phosphate  (cytosol)
   Genes: SA06_RS09730
   MetaNetX MNXR84084

15. Pyridoxine Kinase, EC 2.7.1.35
   ATP + Pyridoxine → ADP + H+ + Pyridoxine 5-phosphate  (cytosol)
   Genes: (SA06_RS18000 or SA06_RS09740) or (WP_000241685.1 or SA06_RS23790)
   Rhea 25111; KEGG R01909; MetaNetX MNXR103362